One subsystem of Model Exported from COBRA Toolbox (LucaKristinas/msc-thesis-metabolism-to-ecology), a genome-scale metabolic model of an organism or community that the file does not name: 19 reactions and 17 genes.

reaction | equation | compartment | EC | gene rule | PMID
L-methionine-S-oxide reductase | L-Methionine Sulfoxide + Reduced thioredoxin -> H2O + L-Methionine + Oxidized thioredoxin | cytosol | 1.8.4.13, 1.8.4.14 | I3242_00385 | -
methionine g-lyase | H2O + L-Methionine -> Ammonium + Methanethiol + 2-Oxobutanoate | cytosol | 4.4.1.11 | I3242_08885 | -
O-Acetyl-L-homoserine acetate-lyase (adding methanethiol) | Methanethiol + O-Acetyl-L-homoserine -> H+ + Acetate + L-Methionine | cytosol | 2.5.1.49 | I3242_03570 | -
methionine adenosyltransferase | ATP + H2O + L-Methionine -> Phosphate + Diphosphate + S-Adenosyl-L-methionine | cytosol | 2.5.1.6 | I3242_07705 | -
DNA (cytosine-5-)-methyltransferase | S-Adenosyl-L-methionine + DNA <-> H+ + S-Adenosyl-L-homocysteine + DNA 5-methylcytosine | cytosol | 2.1.1.37 | I3242_05280 or I3242_05275 | -
S-adenosylhomocysteine nucleosidase | H2O + S-Adenosyl-L-homocysteine -> Adenine + S-Ribosyl-L-homocysteine | cytosol | 3.2.2.9 | I3242_01530 | -
S-ribosylhomocysteine cleavage enzyme | S-Ribosyl-L-homocysteine -> L-Homocysteine + 4,5-dihydroxy-2,3-pentanedione | cytosol | 4.4.1.21 | I3242_02365 | -
4,5-dihydroxy-2,3-pentanedione cyclization (spontaneous) | 4,5-dihydroxy-2,3-pentanedione -> (2R,4S)-2-methyl-2,4-dihydroxydihydrofuran-3-one | cytosol | - | - | -
(2R,4S)-2-methyl-2,3,3,4-tetrahydroxytetrahydrofuran synthesis (spontaneous) | H2O + (2R,4S)-2-methyl-2,4-dihydroxydihydrofuran-3-one -> (2R,4S)-2-methyl-2,3,3,4-tetrahydroxytetrahydrofuran | cytosol | - | - | -
5-methyltetrahydropteroyltriglutamate-homocysteine S-methyltransferase | L-Homocysteine + 5-Methyltetrahydropteroyltri-L-glutamate -> L-Methionine + Tetrahydropteroyltri-L-glutamate | cytosol | 2.1.1.14 | I3242_04200 | -
methionine synthase | L-Homocysteine + 5-Methyltetrahydrofolate -> H+ + L-Methionine + 5,6,7,8-Tetrahydrofolate | cytosol | 2.1.1.13 | - | - Closed in the default model.
glycine hydroxymethyltransferase | L-Serine + 5,6,7,8-Tetrahydrofolate -> H2O + Glycine + 5,10-Methylenetetrahydrofolate | cytosol | 2.1.2.1 | I3242_03030 | -
5,10-methylenetetrahydrofolate reductase | H+ + 2 L-Glutamate + NADPH + 5,10-Methylenetetrahydrofolate -> 2 H2O + NADP+ + 5-Methyltetrahydropteroyltri-L-glutamate | cytosol | 1.5.1.20 | I3242_04205 | -
Adenosylhomocysteinase | H2O + S-Adenosyl-L-homocysteine -> L-Homocysteine + Adenosine | cytosol | 3.3.1.1 | I3242_02560 | -
homoserine O-succinyltransferase | L-Homoserine + Succinyl-CoA -> CoA + O-Succinyl-L-homoserine | cytosol | 2.3.1.46 | I3242_01295 | -
Cystathionine gamma synthase | L-Cysteine + O-Succinyl-L-homoserine <-> H+ + Succinate + L-Cystathionine | cytosol | 2.5.1.48 | I3242_02350 | -
cystathionine b-lyase | H2O + L-Cystathionine -> Ammonium + Pyruvate + L-Homocysteine | cytosol | 4.4.1.8 | I3242_07155 or I3242_09210 or I3242_07740 | -
O-succinylhomoserine succinate-lyase (H2S) | Hydrogen sulfide + O-Succinyl-L-homoserine -> H+ + Succinate + L-Homocysteine | cytosol | 2.5.1.48 | I3242_02350 | -
O-acetylhomoserine(thiol)-lyase | Hydrogen sulfide + O-Acetyl-L-homoserine -> H+ + Acetate + L-Homocysteine | cytosol | 2.5.1.49 | I3242_03570 | -

Subsystem: Methionine Metabolism